pyruvate fermentation to (S)-acetoin in an organism or community that the file does not name
Subsystem of bin_007 (David-Lee86/min-com-choc), a genome-scale metabolic model of an organism or community that the file does not name. It holds 3 reactions and 10 genes.

reaction | equation | compartment | EC | gene rule | PMID
(S)-2-acetolactate pyruvate-lyase (carboxylating) | H+ + 2 pyruvate → (S)-2-acetolactate + CO2 | cytosol | - | (bin_007_contig28_183134_183433_+) or (bin_007_contig5_435718_436824_+) or (bin_007_contig30_222392_222817_-) or (bin_007_contig28_181779_183128_+) or (bin_007_contig30_222748_224076_-) or (bin_007_contig5_436841_437332_+) or (bin_007_contig11_41259_41897_+) or (bin_007_contig11_40222_41226_+) | -
RXN-6081 | (S)-2-acetolactate + an oxidized electron carrier + H+ → diacetyl + CO2 + a reduced two electron carrier | cytosol | - | - | -
Acetoin:NAD+ oxidoreductase | diacetyl + NADH + H+ → (S)-acetoin + NAD+ | cytosol | - | (bin_007_contig5_467677_468711_-) or (bin_007_contig9_99914_100783_-) | -

Genes: bin_007_contig28_183134_183433_+, bin_007_contig5_435718_436824_+, bin_007_contig30_222392_222817_-, bin_007_contig28_181779_183128_+, bin_007_contig30_222748_224076_-, bin_007_contig5_436841_437332_+, bin_007_contig11_41259_41897_+, bin_007_contig11_40222_41226_+, bin_007_contig5_467677_468711_-, bin_007_contig9_99914_100783_-